One subsystem of EMBL GEMs Fusicatenibacter saccharivorans 2789STDY5608849, a genome-scale metabolic model of Fusicatenibacter saccharivorans 2789STDY5608849: 4 reactions and 4 genes.
The model file names no subsystems; reactions are grouped by the subsystem or pathway that their identifiers have in BiGG, VMH, KEGG or MetaCyc, so a group may be only a fragment of its pathway.

1. Arabinose reductase, EC 1.1.1.2, 1.1.1.21
   L-Arabinose + H+ + Nicotinamide adenine dinucleotide phosphate - reduced <=> Nicotinamide adenine dinucleotide phosphate + L Arabinitol  (cytosol)
   Genes: WP_055226455.1

2. Alpha N arabinofuranosidase
   3 H2O + Alpha L Arabinan => 3 L-Arabinose  (extracellular space)
   Genes: WP_055227939.1 or WP_055228179.1

3. Methyl cis aconitase
   2-Methylcitrate <=> Methylisocitrate  (cytosol)

4. Maltodextrin glucosidase  dextrin
   2 H2O + Dextrin => 2 D-Glucose  (cytosol)
   Genes: WP_022462607.1

Genes: WP_055226455.1, WP_055227939.1, WP_055228179.1, WP_022462607.1

Subsystem: Carbohydrates and related molecules